# Biosynthesis of secondary metabolites - Marinobacter sp. RI1 (part 1 of 2)
KEGG pathway mrx01110
Organism: Marinobacter sp. RI1 (Prokaryotes > Bacteria > other Gammaproteobacteria > Marinobacter)
Genes are placed on KEGG's reference pathway by orthology. The organism may not use every step.
Only part of this genome's gene assignments is listed here.
Class: Pathway map

## Valine/isoleucine biosynthesis, pyruvate => valine / 2-oxobutanoate => isoleucine (module M00019, complete in this genome)
Step 1: Pyruvate <=> (S)-2-Acetolactate. (S)-2-Acetolactate + CO2 <=> 2 Pyruvate (R00226, EC 2.2.1.6). Catalysed by acetolactate synthase I/II/III large subunit: MspRI1_10700; acetolactate synthase I/III small subunit: ilvN (MspRI1_32810).
Step 2: (S)-2-Acetolactate <=> 3-Hydroxy-3-methyl-2-oxobutanoic acid (R05071, EC 1.1.1.86). Catalysed by ketol-acid reductoisomerase: ilvC (MspRI1_32800).
Step 3: 3-Hydroxy-3-methyl-2-oxobutanoic acid <=> (R)-2,3-Dihydroxy-3-methylbutanoate. (R)-2,3-Dihydroxy-3-methylbutanoate + NADP+ <=> 3-Hydroxy-3-methyl-2-oxobutanoic acid + NADPH + H+ (R04440, EC 1.1.1.86). Catalysed by ketol-acid reductoisomerase: ilvC.
- Alternative to steps 2-3: (S)-2-Acetolactate => (R)-2,3-Dihydroxy-3-methylbutanoate. (R)-2,3-Dihydroxy-3-methylbutanoate + NADP+ <=> (S)-2-Acetolactate + NADPH + H+ (R04439, EC 1.1.1.86). Catalysed by ketol-acid reductoisomerase: ilvC.
Step 4: (R)-2,3-Dihydroxy-3-methylbutanoate <=> 3-Methyl-2-oxobutanoic acid. (R)-2,3-Dihydroxy-3-methylbutanoate <=> 3-Methyl-2-oxobutanoic acid + H2O (R04441, EC 4.2.1.9). Catalysed by dihydroxy-acid dehydratase: ilvD_1 (MspRI1_29090), ilvD_2 (MspRI1_32220).
Step 5: 3-Methyl-2-oxobutanoic acid <=> L-Valine. L-Valine + 2-Oxoglutarate <=> 3-Methyl-2-oxobutanoic acid + L-Glutamate (R01214, EC 2.6.1.42). Catalysed by branched-chain amino acid aminotransferase: ilvE (MspRI1_33870).
Step 6: New starting compound: 2-Oxobutanoate <=> (S)-2-Aceto-2-hydroxybutanoate. Pyruvate + 2-Oxobutanoate <=> (S)-2-Aceto-2-hydroxybutanoate + CO2 (R08648, EC 2.2.1.6). Catalysed by acetolactate synthase I/II/III large subunit: MspRI1_10700; acetolactate synthase I/III small subunit: ilvN.
Step 7: (S)-2-Aceto-2-hydroxybutanoate <=> (R)-3-Hydroxy-3-methyl-2-oxopentanoate (R05069, EC 1.1.1.86). Catalysed by ketol-acid reductoisomerase: ilvC.
Step 8: (R)-3-Hydroxy-3-methyl-2-oxopentanoate <=> (R)-2,3-Dihydroxy-3-methylpentanoate. (R)-2,3-Dihydroxy-3-methylpentanoate + NADP+ <=> (R)-3-Hydroxy-3-methyl-2-oxopentanoate + NADPH + H+ (R05068, EC 1.1.1.86). Catalysed by ketol-acid reductoisomerase: ilvC.
Step 9: (R)-2,3-Dihydroxy-3-methylpentanoate <=> (S)-3-Methyl-2-oxopentanoic acid. (R)-2,3-Dihydroxy-3-methylpentanoate <=> (S)-3-Methyl-2-oxopentanoic acid + H2O (R05070, EC 4.2.1.9). Catalysed by dihydroxy-acid dehydratase: ilvD_1, ilvD_2.
Step 10: (S)-3-Methyl-2-oxopentanoic acid <=> L-Isoleucine. L-Isoleucine + 2-Oxoglutarate <=> (S)-3-Methyl-2-oxopentanoic acid + L-Glutamate (R02199, EC 2.6.1.42). Catalysed by branched-chain amino acid aminotransferase: ilvE.

## Heme biosynthesis, plants and bacteria, glutamate => heme (module M00121, complete in this genome)
Step 1: L-Glutamate <=> L-Glutamyl-tRNA(Glu). tRNA(Glu) + L-Glutamate + ATP <=> L-Glutamyl-tRNA(Glu) + Diphosphate + AMP (R05578, EC 6.1.1.17). Catalysed by glutamyl-tRNA synthetase: gltX (MspRI1_26710).
Step 2: L-Glutamyl-tRNA(Glu) <=> (S)-4-Amino-5-oxopentanoate. L-Glutamyl-tRNA(Glu) + NADPH + H+ <=> (S)-4-Amino-5-oxopentanoate + tRNA(Glu) + NADP+ (R04109, EC 1.2.1.70). Catalysed by glutamyl-tRNA reductase: hemA (MspRI1_31640).
Step 3: (S)-4-Amino-5-oxopentanoate <=> 5-Aminolevulinate. 5-Aminolevulinate <=> (S)-4-Amino-5-oxopentanoate (R02272, EC 5.4.3.8). Catalysed by glutamate-1-semialdehyde 2,1-aminomutase: hemL (MspRI1_00120).
Step 4: 5-Aminolevulinate <=> Porphobilinogen. 2 5-Aminolevulinate <=> Porphobilinogen + 2 H2O (R00036, EC 4.2.1.24). Catalysed by porphobilinogen synthase: hemB (MspRI1_08300).
Step 5: Porphobilinogen <=> Hydroxymethylbilane. 4 Porphobilinogen + H2O <=> Hydroxymethylbilane + 4 Ammonia (R00084, EC 2.5.1.61). Catalysed by hydroxymethylbilane synthase: hemC (MspRI1_01180).
Step 6: Hydroxymethylbilane <=> Uroporphyrinogen III. Reaction R03165.
Step 7: Uroporphyrinogen III <=> Coproporphyrinogen III. Uroporphyrinogen III <=> Coproporphyrinogen III + 4 CO2 (R03197, EC 4.1.1.37). Catalysed by uroporphyrinogen decarboxylase: hemE (MspRI1_33260).
Step 8: Coproporphyrinogen III <=> Protoporphyrinogen IX. Coproporphyrinogen III + Oxygen <=> Protoporphyrinogen IX + 2 CO2 + 2 H2O (R03220, EC 1.3.3.3). Catalysed by coproporphyrinogen III oxidase: hemF (MspRI1_04650). Alternatively: Coproporphyrinogen III + 2 S-Adenosyl-L-methionine <=> Protoporphyrinogen IX + 2 CO2 + 2 L-Methionine + 2 5'-Deoxyadenosine (R06895, EC 1.3.98.3). Catalysed by oxygen-independent coproporphyrinogen III oxidase: hemN (MspRI1_12490).
Step 9: Protoporphyrinogen IX => Protoporphyrin. Protoporphyrinogen IX + 3 Acceptor <=> Protoporphyrin + 3 Reduced acceptor (R12605, EC 1.3.99.-). Catalysed by protoporphyrinogen IX oxidase: hemJ (MspRI1_00090).
Step 10: Protoporphyrin <=> Heme. Protoporphyrin + Fe2+ <=> Heme + 2 H+ (R00310, EC 4.98.1.1). Catalysed by protoporphyrin/coproporphyrin ferrochelatase: hemH (MspRI1_23190).

## Histidine biosynthesis, PRPP => histidine (module M00026, complete in this genome)
Step 1: 5-Phospho-alpha-D-ribose 1-diphosphate <=> 1-(5-Phospho-D-ribosyl)-ATP. 1-(5-Phospho-D-ribosyl)-ATP + Diphosphate <=> ATP + 5-Phospho-alpha-D-ribose 1-diphosphate (R01071, EC 2.4.2.17). Catalysed by ATP phosphoribosyltransferase: hisG (MspRI1_16470).
Step 2: 1-(5-Phospho-D-ribosyl)-ATP <=> Phosphoribosyl-AMP. Reaction R04035.
Step 3: Phosphoribosyl-AMP <=> 5-(5-Phospho-D-ribosylaminoformimino)-1-(5-phosphoribosyl)-imidazole-4-carboxamide. Phosphoribosyl-AMP + H2O <=> 5-(5-Phospho-D-ribosylaminoformimino)-1-(5-phosphoribosyl)-imidazole-4-carboxamide (R04037, EC 3.5.4.19). Catalysed by phosphoribosyl-AMP cyclohydrolase: hisI (MspRI1_10050).
Step 4: 5-(5-Phospho-D-ribosylaminoformimino)-1-(5-phosphoribosyl)-imidazole-4-carboxamide <=> N-(5'-Phospho-D-1'-ribulosylformimino)-5-amino-1-(5''-phospho-D-ribosyl)-4-imidazolecarboxamide (R04640, EC 5.3.1.16). Catalysed by phosphoribosylformimino-5-aminoimidazole carboxamide ribotide isomerase: hisA (MspRI1_11780).
Step 5: N-(5'-Phospho-D-1'-ribulosylformimino)-5-amino-1-(5''-phospho-D-ribosyl)-4-imidazolecarboxamide <=> D-erythro-1-(Imidazol-4-yl)glycerol 3-phosphate. N-(5'-Phospho-D-1'-ribulosylformimino)-5-amino-1-(5''-phospho-D-ribosyl)-4-imidazolecarboxamide + L-Glutamine <=> D-erythro-1-(Imidazol-4-yl)glycerol 3-phosphate + 1-(5'-Phosphoribosyl)-5-amino-4-imidazolecarboxamide + L-Glutamate (R04558, EC 4.3.2.10). Catalysed by imidazole glycerol-phosphate synthase subunit HisF: hisF (MspRI1_11790); imidazole glycerol-phosphate synthase subunit HisH: hisH (MspRI1_11770).
Step 6: D-erythro-1-(Imidazol-4-yl)glycerol 3-phosphate <=> 3-(Imidazol-4-yl)-2-oxopropyl phosphate. D-erythro-1-(Imidazol-4-yl)glycerol 3-phosphate <=> 3-(Imidazol-4-yl)-2-oxopropyl phosphate + H2O (R03457, EC 4.2.1.19). Catalysed by imidazoleglycerol-phosphate dehydratase: hisB (MspRI1_11760).
Step 7: 3-(Imidazol-4-yl)-2-oxopropyl phosphate <=> L-Histidinol phosphate. L-Histidinol phosphate + 2-Oxoglutarate <=> 3-(Imidazol-4-yl)-2-oxopropyl phosphate + L-Glutamate (R03243, EC 2.6.1.9). Catalysed by histidinol-phosphate aminotransferase: hisC_1 (MspRI1_16490), hisC_2 (MspRI1_19880).
Step 8: L-Histidinol phosphate <=> L-Histidinol. Reaction R03013.
Step 9: L-Histidinol <=> L-Histidinal. L-Histidinol + NAD+ <=> L-Histidinal + NADH + H+ (R03012, EC 1.1.1.23). Catalysed by histidinol dehydrogenase: hisD (MspRI1_16480).
Step 10: L-Histidinal <=> L-Histidine. L-Histidinal + H2O + NAD+ <=> L-Histidine + NADH + H+ (R01163, EC 1.1.1.23). Catalysed by histidinol dehydrogenase: hisD.

## Shikimate pathway, phosphoenolpyruvate + erythrose-4P => chorismate (module M00022, complete in this genome)
Step 1: Phosphoenolpyruvate + D-Erythrose 4-phosphate <=> 2-Dehydro-3-deoxy-D-arabino-heptonate 7-phosphate. Phosphoenolpyruvate + D-Erythrose 4-phosphate + H2O <=> 2-Dehydro-3-deoxy-D-arabino-heptonate 7-phosphate + Orthophosphate (R01826, EC 2.5.1.54). Catalysed by 3-deoxy-7-phosphoheptulonate synthase: MspRI1_09230, MspRI1_23510; 3-deoxy-7-phosphoheptulonate synthase: aroF (MspRI1_26990).
Step 2: 2-Dehydro-3-deoxy-D-arabino-heptonate 7-phosphate <=> 3-Dehydroquinate. 2-Dehydro-3-deoxy-D-arabino-heptonate 7-phosphate <=> 3-Dehydroquinate + Orthophosphate (R03083, EC 4.2.3.4). Catalysed by 3-dehydroquinate synthase: aroB (MspRI1_33300).
Step 3: 3-Dehydroquinate <=> 3-Dehydroshikimate. 3-Dehydroquinate <=> 3-Dehydroshikimate + H2O (R03084, EC 4.2.1.10). Catalysed by 3-dehydroquinate dehydratase II: aroQ (MspRI1_09770).
Step 4: 3-Dehydroshikimate <=> Shikimate. Shikimate + NADP+ <=> 3-Dehydroshikimate + NADPH + H+ (R02413, EC 1.1.1.25). Catalysed by shikimate dehydrogenase: aroE (MspRI1_04640).
Step 5: Shikimate <=> Shikimate 3-phosphate. ATP + Shikimate <=> ADP + Shikimate 3-phosphate (R02412, EC 2.7.1.71). Catalysed by shikimate kinase: thrB (MspRI1_27930), aroK (MspRI1_33310).
Step 6: Shikimate 3-phosphate <=> 5-O-(1-Carboxyvinyl)-3-phosphoshikimate. Reaction R03460.
Step 7: 5-O-(1-Carboxyvinyl)-3-phosphoshikimate <=> Chorismate. 5-O-(1-Carboxyvinyl)-3-phosphoshikimate <=> Chorismate + Orthophosphate (R01714, EC 4.2.3.5). Catalysed by chorismate synthase: aroC (MspRI1_23750).

## Threonine biosynthesis, aspartate => homoserine => threonine (module M00018, complete in this genome)
Step 1: L-Aspartate <=> 4-Phospho-L-aspartate. ATP + L-Aspartate <=> ADP + 4-Phospho-L-aspartate (R00480, EC 2.7.2.4). Catalysed by aspartate kinase: MspRI1_19460.
Step 2: 4-Phospho-L-aspartate <=> L-Aspartate 4-semialdehyde. L-Aspartate 4-semialdehyde + Orthophosphate + NADP+ <=> 4-Phospho-L-aspartate + NADPH + H+ (R02291, EC 1.2.1.11). Catalysed by aspartate-semialdehyde dehydrogenase: asd (MspRI1_23680).
Step 3: L-Aspartate 4-semialdehyde <=> L-Homoserine. L-Homoserine + NAD+ <=> L-Aspartate 4-semialdehyde + NADH + H+ (R01773, EC 1.1.1.3). Catalysed by homoserine dehydrogenase: MspRI1_31060. Alternatively: L-Homoserine + NADP+ <=> L-Aspartate 4-semialdehyde + NADPH + H+ (R01775, EC 1.1.1.3). Catalysed by homoserine dehydrogenase: MspRI1_31060.
Step 4: L-Homoserine <=> O-Phospho-L-homoserine. ATP + L-Homoserine <=> ADP + O-Phospho-L-homoserine (R01771, EC 2.7.1.39). Catalysed by phosphoserine / homoserine phosphotransferase: thrH (MspRI1_23880).
Step 5: O-Phospho-L-homoserine <=> L-Threonine. O-Phospho-L-homoserine + H2O <=> L-Threonine + Orthophosphate (R01466, EC 4.2.3.1). Catalysed by threonine synthase: thrC (MspRI1_31050).

## Petrobactin biosynthesis, spermidine => petrobactin (module M01060, complete in this genome)
Step 1: 3-Dehydroshikimate <=> 3,4-Dihydroxybenzoate. 3-Dehydroshikimate <=> 3,4-Dihydroxybenzoate + H2O (R01627, EC 4.2.1.118). Catalysed by 3-dehydroshikimate dehydratase: asbF (MspRI1_08820).
Step 2: 3,4-Dihydroxybenzoate => (3,4-Dihydroxybenzoyl)adenylate. ATP + 3,4-Dihydroxybenzoate <=> Diphosphate + (3,4-Dihydroxybenzoyl)adenylate (R12576, EC 6.2.1.62). Catalysed by 3,4-dihydroxybenzoate---[aryl-carrier protein] ligase: asbC (MspRI1_08850).
Step 3: (3,4-Dihydroxybenzoyl)adenylate => 3,4-Dihydroxybenzoyl-[aryl-carrier protein]. (3,4-Dihydroxybenzoyl)adenylate + Aryl-carrier protein <=> AMP + 3,4-Dihydroxybenzoyl-[aryl-carrier protein] (R12577, EC 6.2.1.62). Catalysed by 3,4-dihydroxybenzoate---[aryl-carrier protein] ligase: asbC.
Step 4: New starting compound: Spermidine + Citrate => N-Citryl-spermidine. Spermidine + Citrate + ATP <=> N-Citryl-spermidine + AMP + Diphosphate (R12596, EC 6.3.2.-). Catalysed by spermidine-citrate ligase: asbA (MspRI1_08870).
Step 5: N-Citryl-spermidine => N8,N'8-Citryl-bis(spermidine). Reaction R12598.
Step 6: N8,N'8-Citryl-bis(spermidine) => N1-(3,4-Dihydroxybenzoyl)-N8,N'8-citryl-bis(spermidine). N8,N'8-Citryl-bis(spermidine) + 3,4-Dihydroxybenzoyl-[aryl-carrier protein] <=> N1-(3,4-Dihydroxybenzoyl)-N8,N'8-citryl-bis(spermidine) + Aryl-carrier protein (R12600). Catalysed by petrobactin synthase: asbE (MspRI1_08830).
Step 7: From the product of step 4: N-Citryl-spermidine + 3,4-Dihydroxybenzoyl-[aryl-carrier protein] => N1-(3,4-Dihydroxybenzoyl)-N8-citryl spermidine. N-Citryl-spermidine + 3,4-Dihydroxybenzoyl-[aryl-carrier protein] <=> N1-(3,4-Dihydroxybenzoyl)-N8-citryl spermidine + Aryl-carrier protein (R12597). Catalysed by petrobactin synthase: asbE.
Step 8: N1-(3,4-Dihydroxybenzoyl)-N8-citryl spermidine => N1-(3,4-Dihydroxybenzoyl)-N8,N'8-citryl-bis(spermidine). Reaction R12599.
Step 9: N1-(3,4-Dihydroxybenzoyl)-N8,N'8-citryl-bis(spermidine) => Petrobactin. N1-(3,4-Dihydroxybenzoyl)-N8,N'8-citryl-bis(spermidine) + 3,4-Dihydroxybenzoyl-[aryl-carrier protein] <=> Petrobactin + Aryl-carrier protein (R12601). Catalysed by petrobactin synthase: asbE.

## Ubiquinone biosynthesis, prokaryotes, chorismate (+ polyprenyl-PP) => ubiquinol (module M00117, complete in this genome)
Step 1: Chorismate <=> 4-Hydroxybenzoate. Reaction R01302.
Step 2: 4-Hydroxybenzoate + all-trans-Polyprenyl diphosphate <=> 4-Hydroxy-3-polyprenylbenzoate. all-trans-Polyprenyl diphosphate + 4-Hydroxybenzoate <=> 4-Hydroxy-3-polyprenylbenzoate + Diphosphate (R05000, EC 2.5.1.39). Catalysed by 4-hydroxybenzoate polyprenyltransferase: ubiA (MspRI1_08140).
Step 3: 4-Hydroxy-3-polyprenylbenzoate <=> 2-Polyprenylphenol. 2-Polyprenylphenol + CO2 <=> 4-Hydroxy-3-polyprenylbenzoate (R04985, EC 4.1.1.98). Catalysed by 4-hydroxy-3-polyprenylbenzoate decarboxylase: ubiD (MspRI1_01230); flavin prenyltransferase: ubiX (MspRI1_31990).
Step 4: 2-Polyprenylphenol <=> 2-Polyprenyl-6-hydroxyphenol. Reaction R08768.
Step 5: 2-Polyprenyl-6-hydroxyphenol <=> 2-Polyprenyl-6-methoxyphenol. Reaction R08769.
Step 6: 2-Polyprenyl-6-methoxyphenol <=> 2-Methoxy-6-all-trans-polyprenyl-1,4-benzoquinol. 2-Polyprenyl-6-methoxyphenol + Oxygen <=> 2-Methoxy-6-all-trans-polyprenyl-1,4-benzoquinol + H2O (R12658, EC 1.14.13.-). Catalysed by 2-octaprenyl-6-methoxyphenol hydroxylase: ubiH (MspRI1_09970).
Step 7: 2-Methoxy-6-all-trans-polyprenyl-1,4-benzoquinol <=> 5-Methoxy-2-methyl-3-(all-trans-polyprenyl)benzene-1,4-diol. S-Adenosyl-L-methionine + 2-Methoxy-6-all-trans-polyprenyl-1,4-benzoquinol <=> S-Adenosyl-L-homocysteine + 5-Methoxy-2-methyl-3-(all-trans-polyprenyl)benzene-1,4-diol (R09737, EC 2.1.1.201). Catalysed by demethylmenaquinone methyltransferase / 2-methoxy-6-polyprenyl-1,4-benzoquinol methylase: ubiE (MspRI1_10080).
Step 8: 5-Methoxy-2-methyl-3-(all-trans-polyprenyl)benzene-1,4-diol <=> 3-Demethylubiquinol. 5-Methoxy-2-methyl-3-(all-trans-polyprenyl)benzene-1,4-diol + Reduced acceptor + Oxygen <=> 3-Demethylubiquinol + Acceptor + H2O (R12067, EC 1.14.99.60). Catalysed by 3-demethoxyubiquinol 3-hydroxylase: ubiF (MspRI1_07860).
Step 9: 3-Demethylubiquinol <=> Ubiquinol. Reaction R12657.

## Tryptophan biosynthesis, chorismate => tryptophan (module M00023, complete in this genome)
Step 1: Chorismate <=> Anthranilate. Chorismate + Ammonia <=> Anthranilate + Pyruvate + H2O (R00985, EC 4.1.3.27). Catalysed by anthranilate synthase component I: trpE (MspRI1_08920); anthranilate synthase component II: MspRI1_08910. Alternatively: Chorismate + L-Glutamine <=> Anthranilate + Pyruvate + L-Glutamate (R00986, EC 4.1.3.27). Catalysed by anthranilate synthase component I: trpE; anthranilate synthase component II: MspRI1_08910.
Step 2: Anthranilate <=> N-(5-Phospho-D-ribosyl)anthranilate. Reaction R01073.
Step 3: N-(5-Phospho-D-ribosyl)anthranilate <=> 1-(2-Carboxyphenylamino)-1-deoxy-D-ribulose 5-phosphate. Reaction R03509.
Step 4: 1-(2-Carboxyphenylamino)-1-deoxy-D-ribulose 5-phosphate <=> Indoleglycerol phosphate. 1-(2-Carboxyphenylamino)-1-deoxy-D-ribulose 5-phosphate <=> Indoleglycerol phosphate + CO2 + H2O (R03508, EC 4.1.1.48). Catalysed by indole-3-glycerol phosphate synthase: trpC (MspRI1_08890).
Step 5: Indoleglycerol phosphate <=> L-Tryptophan. L-Serine + Indoleglycerol phosphate <=> L-Tryptophan + D-Glyceraldehyde 3-phosphate + H2O (R02722, EC 4.2.1.20). Catalysed by tryptophan synthase alpha chain: trpA (MspRI1_23630); tryptophan synthase beta chain: trpB (MspRI1_23640); tryptophan synthase beta chain: MspRI1_12860.

## Leucine biosynthesis, 2-oxoisovalerate => 2-oxoisocaproate (module M00432, complete in this genome)
Step 1: 3-Methyl-2-oxobutanoic acid + Acetyl-CoA <=> alpha-Isopropylmalate. Reaction R01213.
Step 2: alpha-Isopropylmalate <=> (2R,3S)-3-Isopropylmalate. alpha-Isopropylmalate <=> 2-Isopropylmaleate + H2O (R03968, EC 4.2.1.33). Catalysed by 3-isopropylmalate/(R)-2-methylmalate dehydratase large subunit: leuC (MspRI1_23710); 3-isopropylmalate/(R)-2-methylmalate dehydratase small subunit: leuD (MspRI1_23700). Then: (2R,3S)-3-Isopropylmalate <=> 2-Isopropylmaleate + H2O (R04001, EC 4.2.1.33). Catalysed by 3-isopropylmalate/(R)-2-methylmalate dehydratase large subunit: leuC; 3-isopropylmalate/(R)-2-methylmalate dehydratase small subunit: leuD.
Step 3: (2R,3S)-3-Isopropylmalate => 4-Methyl-2-oxopentanoate. (2R,3S)-3-Isopropylmalate + NAD+ <=> (2S)-2-Isopropyl-3-oxosuccinate + NADH + H+ (R04426, EC 1.1.1.85). Catalysed by 3-isopropylmalate dehydrogenase: leuB (MspRI1_23690). Then: 4-Methyl-2-oxopentanoate + CO2 <=> (2S)-2-Isopropyl-3-oxosuccinate (R01652). Non-enzymatic.

## Cysteine biosynthesis, serine => cysteine (module M00021, complete in this genome)
Step 1: L-Serine <=> O-Acetyl-L-serine. L-Serine + Acetyl-CoA <=> O-Acetyl-L-serine + CoA (R00586, EC 2.3.1.30). Catalysed by serine O-acetyltransferase: cysE (MspRI1_20770).
Step 2: O-Acetyl-L-serine + Hydrogen sulfide <=> L-Cysteine. O-Acetyl-L-serine + Hydrogen sulfide <=> L-Cysteine + Acetate (R00897, EC 2.5.1.47). Catalysed by cysteine synthase: cysK (MspRI1_07160).

## C5 isoprenoid biosynthesis, non-mevalonate pathway (module M00096, partly present)
Step 1: D-Glyceraldehyde 3-phosphate + Pyruvate <=> 1-Deoxy-D-xylulose 5-phosphate. Pyruvate + D-Glyceraldehyde 3-phosphate <=> 1-Deoxy-D-xylulose 5-phosphate + CO2 (R05636, EC 2.2.1.7). Catalysed by 1-deoxy-D-xylulose-5-phosphate synthase: dxs (MspRI1_32370).
Step 2: 1-Deoxy-D-xylulose 5-phosphate <=> 2-C-Methyl-D-erythritol 4-phosphate. 2-C-Methyl-D-erythritol 4-phosphate + NADP+ <=> 1-Deoxy-D-xylulose 5-phosphate + NADPH + H+ (R05688, EC 1.1.1.267). Catalysed by 1-deoxy-D-xylulose-5-phosphate reductoisomerase: ispC (MspRI1_18040).
Step 3: 2-C-Methyl-D-erythritol 4-phosphate <=> 4-(Cytidine 5'-diphospho)-2-C-methyl-D-erythritol. 2-C-Methyl-D-erythritol 4-phosphate + CTP <=> 4-(Cytidine 5'-diphospho)-2-C-methyl-D-erythritol + Diphosphate (R05633, EC 2.7.7.60). Catalysed by 2-C-methyl-D-erythritol 4-phosphate cytidylyltransferase: ispD (MspRI1_19030).
Step 4: 4-(Cytidine 5'-diphospho)-2-C-methyl-D-erythritol <=> 2-Phospho-4-(cytidine 5'-diphospho)-2-C-methyl-D-erythritol. 4-(Cytidine 5'-diphospho)-2-C-methyl-D-erythritol + ATP <=> 2-Phospho-4-(cytidine 5'-diphospho)-2-C-methyl-D-erythritol + ADP (R05634, EC 2.7.1.148). Catalysed by 4-diphosphocytidyl-2-C-methyl-D-erythritol kinase: ispE (MspRI1_31670).
Step 5: 2-Phospho-4-(cytidine 5'-diphospho)-2-C-methyl-D-erythritol <=> 2-C-Methyl-D-erythritol 2,4-cyclodiphosphate. 2-Phospho-4-(cytidine 5'-diphospho)-2-C-methyl-D-erythritol <=> 2-C-Methyl-D-erythritol 2,4-cyclodiphosphate + CMP (R05637, EC 4.6.1.12). Catalysed by 2-C-methyl-D-erythritol 2,4-cyclodiphosphate synthase: ispF (MspRI1_19040).
Step 6: 2-C-Methyl-D-erythritol 2,4-cyclodiphosphate <=> 1-Hydroxy-2-methyl-2-butenyl 4-diphosphate. 2-C-Methyl-D-erythritol 2,4-cyclodiphosphate + 2 Reduced ferredoxin <=> 1-Hydroxy-2-methyl-2-butenyl 4-diphosphate + H2O + 2 Oxidized ferredoxin (R08689, EC 1.17.7.1). Catalysed by (E)-4-hydroxy-3-methylbut-2-enyl-diphosphate synthase: ispG (MspRI1_20840). Alternatively: 1-Hydroxy-2-methyl-2-butenyl 4-diphosphate + H2O + Oxidized flavodoxin <=> 2-C-Methyl-D-erythritol 2,4-cyclodiphosphate + Reduced flavodoxin (R10859, EC 1.17.7.3). Catalysed by (E)-4-hydroxy-3-methylbut-2-enyl-diphosphate synthase: ispG.
Step 7: 1-Hydroxy-2-methyl-2-butenyl 4-diphosphate <=> Isopentenyl diphosphate. 1-Hydroxy-2-methyl-2-butenyl 4-diphosphate + 2 Reduced ferredoxin + 2 H+ <=> Isopentenyl diphosphate + 2 Oxidized ferredoxin + H2O (R05884, EC 1.17.7.4). Catalysed by 4-hydroxy-3-methylbut-2-en-1-yl diphosphate reductase: ispH (MspRI1_32980).
Step 8: Isopentenyl diphosphate <=> Dimethylallyl diphosphate. Reaction R01123.

## Lysine biosynthesis, DAP aminotransferase pathway, aspartate => lysine (module M00527, partly present)
Step 1: L-Aspartate <=> 4-Phospho-L-aspartate. Reaction R00480 (MspRI1_19460), as in step 1 of module M00018.
Step 2: 4-Phospho-L-aspartate <=> L-Aspartate 4-semialdehyde. Reaction R02291 (asd), as in step 2 of module M00018.
Step 3: L-Aspartate 4-semialdehyde <=> (2S,4S)-4-Hydroxy-2,3,4,5-tetrahydrodipicolinate. L-Aspartate 4-semialdehyde + Pyruvate <=> (2S,4S)-4-Hydroxy-2,3,4,5-tetrahydrodipicolinate + H2O (R10147, EC 4.3.3.7). Catalysed by 4-hydroxy-tetrahydrodipicolinate synthase: dapA (MspRI1_24860).
Step 4: (2S,4S)-4-Hydroxy-2,3,4,5-tetrahydrodipicolinate <=> 2,3,4,5-Tetrahydrodipicolinate. 2,3,4,5-Tetrahydrodipicolinate + NAD+ + H2O <=> (2S,4S)-4-Hydroxy-2,3,4,5-tetrahydrodipicolinate + NADH + H+ (R04198, EC 1.17.1.8). Catalysed by 4-hydroxy-tetrahydrodipicolinate reductase: dapB (MspRI1_10880). Alternatively: 2,3,4,5-Tetrahydrodipicolinate + NADP+ + H2O <=> (2S,4S)-4-Hydroxy-2,3,4,5-tetrahydrodipicolinate + NADPH + H+ (R04199, EC 1.17.1.8). Catalysed by 4-hydroxy-tetrahydrodipicolinate reductase: dapB.
Step 5: 2,3,4,5-Tetrahydrodipicolinate <=> LL-2,6-Diaminoheptanedioate. Reaction R07613.
Step 6: LL-2,6-Diaminoheptanedioate <=> meso-2,6-Diaminoheptanedioate (R02735, EC 5.1.1.7). Catalysed by diaminopimelate epimerase: dapF (MspRI1_01080).
Step 7: meso-2,6-Diaminoheptanedioate <=> L-Lysine. meso-2,6-Diaminoheptanedioate <=> L-Lysine + CO2 (R00451, EC 4.1.1.20). Catalysed by diaminopimelate decarboxylase: lysA (MspRI1_01090).

## Glyoxylate cycle (module M00012, partly present)
Step 1: Acetyl-CoA + Oxaloacetate <=> Citrate. Citrate + CoA <=> Acetyl-CoA + H2O + Oxaloacetate (R00351, EC 2.3.3.1, 2.3.3.5). Catalysed by citrate synthase: gltA (MspRI1_21080); 2-methylcitrate synthase: prpC (MspRI1_24600).
Step 2: Citrate <=> cis-Aconitate. Citrate <=> cis-Aconitate + H2O (R01325, EC 4.2.1.3). Catalysed by aconitate hydratase 2 / 2-methylisocitrate dehydratase: acnB (MspRI1_26380); aconitate hydratase A / 2-methylisocitrate dehydratase: acnA (MspRI1_07350).
Step 3: cis-Aconitate <=> Isocitrate. Isocitrate <=> cis-Aconitate + H2O (R01900, EC 4.2.1.3). Catalysed by aconitate hydratase 2 / 2-methylisocitrate dehydratase: acnB; aconitate hydratase A / 2-methylisocitrate dehydratase: acnA.
Step 4: Isocitrate <=> Glyoxylate. Reaction R00479.
Step 5: Acetyl-CoA + Glyoxylate <=> (S)-Malate. (S)-Malate + CoA <=> Acetyl-CoA + H2O + Glyoxylate (R00472, EC 2.3.3.9). Catalysed by malate synthase: MspRI1_26240.
Step 6: (S)-Malate <=> Oxaloacetate. Reaction R00342.

## Pantothenate biosynthesis, valine/L-aspartate => pantothenate (module M00119, partly present)
Step 1: L-Valine <=> 3-Methyl-2-oxobutanoic acid. Reaction R01214 (ilvE), as in step 5 of module M00019.
Step 2: 3-Methyl-2-oxobutanoic acid <=> 2-Dehydropantoate. 5,10-Methylenetetrahydrofolate + 3-Methyl-2-oxobutanoic acid + H2O <=> Tetrahydrofolate + 2-Dehydropantoate (R01226, EC 2.1.2.11). Catalysed by 3-methyl-2-oxobutanoate hydroxymethyltransferase: panB (MspRI1_00310).
Step 3: 2-Dehydropantoate <=> (R)-Pantoate. Reaction R02472.
Step 4: New starting compound: L-Aspartate <=> beta-Alanine. L-Aspartate <=> beta-Alanine + CO2 (R00489, EC 4.1.1.15). Catalysed by glutamate decarboxylase: panP (MspRI1_08250).
Step 5: (R)-Pantoate + beta-Alanine <=> Pantothenate. ATP + (R)-Pantoate + beta-Alanine <=> AMP + Diphosphate + Pantothenate (R02473, EC 6.3.2.1). Catalysed by pantoate--beta-alanine ligase: panC (MspRI1_00320).

## Ornithine-ammonia cycle (module M00978, partly present)
Step 1: Ammonia <=> L-Glutamine. ATP + L-Glutamate + Ammonia <=> ADP + Orthophosphate + L-Glutamine (R00253, EC 6.3.1.2). Catalysed by glutamine synthetase: glnA (MspRI1_33950).
Step 2: L-Glutamine <=> Carbamoyl phosphate. 2 ATP + L-Glutamine + HCO3- + H2O <=> 2 ADP + Orthophosphate + L-Glutamate + Carbamoyl phosphate (R00575, EC 6.3.5.5). Catalysed by carbamoyl-phosphate synthase large subunit: carB (MspRI1_10900); carbamoyl-phosphate synthase small subunit: carA (MspRI1_10890).
Step 3: Carbamoyl phosphate <=> L-Citrulline. Carbamoyl phosphate + L-Ornithine <=> Orthophosphate + L-Citrulline (R01398, EC 2.1.3.3). Catalysed by ornithine carbamoyltransferase: MspRI1_02480.
Step 4: L-Citrulline <=> N-(L-Arginino)succinate. Reaction R01954.
Step 5: N-(L-Arginino)succinate <=> L-Arginine. N-(L-Arginino)succinate <=> Fumarate + L-Arginine (R01086, EC 4.3.2.1). Catalysed by argininosuccinate lyase: argH (MspRI1_01150).
Step 6: L-Arginine <=> CO2 + Ammonia. Reaction R13308.

## C10-C20 isoprenoid biosynthesis, bacteria (module M00364, partly present)
Step 1: Dimethylallyl diphosphate + Isopentenyl diphosphate <=> Geranyl diphosphate. Dimethylallyl diphosphate + Isopentenyl diphosphate <=> Diphosphate + Geranyl diphosphate (R01658, EC 2.5.1.1). Catalysed by geranylgeranyl diphosphate synthase, type II: MspRI1_32360.
Step 2: Geranyl diphosphate + Isopentenyl diphosphate <=> trans,trans-Farnesyl diphosphate. Geranyl diphosphate + Isopentenyl diphosphate <=> Diphosphate + trans,trans-Farnesyl diphosphate (R02003, EC 2.5.1.10). Catalysed by geranylgeranyl diphosphate synthase, type II: MspRI1_32360.
Step 3: trans,trans-Farnesyl diphosphate + Isopentenyl diphosphate <=> Geranylgeranyl diphosphate. trans,trans-Farnesyl diphosphate + Isopentenyl diphosphate <=> Diphosphate + Geranylgeranyl diphosphate (R02061, EC 2.5.1.29). Catalysed by geranylgeranyl diphosphate synthase, type II: MspRI1_32360.

## Trehalose biosynthesis, D-glucose-1P => trehalose (module M00565, partly present)
Step 1: D-Glucose 1-phosphate <=> ADP-glucose. ATP + D-Glucose 1-phosphate <=> Diphosphate + ADP-glucose (R00948, EC 2.7.7.27). Catalysed by glucose-1-phosphate adenylyltransferase: glgC (MspRI1_22570).
Step 2: ADP-glucose <=> Amylose. ADP-glucose + Amylose <=> ADP + Amylose (R02421, EC 2.4.1.21). Catalysed by starch synthase: glgA (MspRI1_22590).
Step 3: Amylose <=> Starch (R02110, EC 2.4.1.18). Catalysed by 1,4-alpha-glucan branching enzyme: glgB (MspRI1_22580).
Step 4: Starch <=> Maltodextrin. Reaction R11261.
Step 5: Maltodextrin <=> 1-alpha-D-[(1->4)-alpha-D-Glucosyl](n-1)-alpha-D-glucopyranoside. Reaction R01824.
Step 6: 1-alpha-D-[(1->4)-alpha-D-Glucosyl](n-1)-alpha-D-glucopyranoside <=> alpha,alpha-Trehalose. Reaction R11256.

## Further reactions
- 3-Oxo-OPC8-CoA <=> OPC6-CoA. OPC6-CoA + Acetyl-CoA <=> CoA + 3-Oxo-OPC8-CoA (R07891, EC 2.3.1.16). Catalysed by acetyl-CoA acyltransferase: fadA (MspRI1_21040).
- 3-Oxo-OPC6-CoA <=> OPC4-CoA. OPC4-CoA + Acetyl-CoA <=> CoA + 3-Oxo-OPC6-CoA (R07895, EC 2.3.1.16). Catalysed by acetyl-CoA acyltransferase: fadA.
- 3-Oxo-OPC4-CoA <=> (+)-7-Isojasmonic acid CoA. (+)-7-Isojasmonic acid CoA + Acetyl-CoA <=> CoA + 3-Oxo-OPC4-CoA (R07899, EC 2.3.1.16). Catalysed by acetyl-CoA acyltransferase: fadA.
- Acetyl-CoA <=> Acetoacetyl-CoA. 2 Acetyl-CoA <=> CoA + Acetoacetyl-CoA (R00238, EC 2.3.1.16). Catalysed by acetyl-CoA acyltransferase: fadA.
- trans-Anhydromevalonate 5-phosphate <=> Isopentenyl phosphate. trans-Anhydromevalonate 5-phosphate <=> Isopentenyl phosphate + CO2 (R12895, EC 4.1.1.126). Catalysed by flavin prenyltransferase: ubiX.
- 1,4-Dihydroxy-2-naphthoyl-CoA <=> 1,4-Dihydroxy-2-naphthoate. 1,4-Dihydroxy-2-naphthoyl-CoA + H2O <=> 1,4-Dihydroxy-2-naphthoate + CoA (R07262, EC 3.1.2.28). Catalysed by 1,4-dihydroxy-2-naphthoyl-CoA hydrolase: MspRI1_02220.
- Glycolate + Oxygen <=> Glyoxylate + Hydrogen peroxide (R00475, EC 1.1.3.15). Catalysed by glycolate dehydrogenase FAD-linked subunit: glcD (MspRI1_11430); glycolate dehydrogenase FAD-binding subunit: glcE (MspRI1_11440); glycolate dehydrogenase iron-sulfur subunit: glcF (MspRI1_11450).
- Glycine <=> Ammonia. Glycine + Tetrahydrofolate + NAD+ <=> 5,10-Methylenetetrahydrofolate + Ammonia + CO2 + NADH + H+ (R01221, EC 1.4.1.27). Catalysed by dihydrolipoyl dehydrogenase: MspRI1_09250, lpdA (MspRI1_21160); glycine cleavage system H protein: gcvH (MspRI1_33500).
- GTP <=> 2,5-Diamino-6-(5-phospho-D-ribosylamino)pyrimidin-4(3H)-one. GTP + 4 H2O <=> Formate + 2,5-Diamino-6-(5-phospho-D-ribosylamino)pyrimidin-4(3H)-one + 2 Orthophosphate (R00425, EC 3.5.4.25). Catalysed by GTP cyclohydrolase II: ribA (MspRI1_32380); 3,4-dihydroxy 2-butanone 4-phosphate synthase / GTP cyclohydrolase II: ribBA (MspRI1_33190).
- D-Ribulose 5-phosphate <=> L-3,4-Dihydroxybutan-2-one 4-phosphate. D-Ribulose 5-phosphate <=> L-3,4-Dihydroxybutan-2-one 4-phosphate + Formate (R07281, EC 4.1.99.12). Catalysed by 3,4-dihydroxy 2-butanone 4-phosphate synthase / GTP cyclohydrolase II: ribBA.
